One subsystem of Draft network from ecol st, a genome-scale metabolic model of Ralstonia pseudosolanacearum GMI1000: 91 reactions and 43 genes.
The model file names no subsystems; reactions are grouped by the subsystem or pathway that their identifiers have in BiGG, VMH, KEGG or MetaCyc, so a group may be only a fragment of its pathway.

1. cytidylate kinase (CMP), EC 2.7.4.14
   CMP + ATP <-> ADP + CDP  (cytosol)
   Genes: RSc0908

2. nucleoside-diphosphate kinase (ATP:CDP), EC 2.7.4.6
   CDP + ATP <-> CTP + ADP  (cytosol)
   Genes: (RSc1211) or (RSc2533)

3. ribonucleoside-triphosphate reductase (CTP) (flavodoxin)
   2 H+ + 2 Flavodoxin reduced + CTP -> dCTP + 2 flavodoxin semi oxidized + H2O  (cytosol)
   Genes: (RSp0963 and no_ortholog) or (RSp0963 and no_ortholog and RSc1305)

4. nucleoside-diphosphate kinase (ATP:dCDP), EC 2.7.4.6
   ATP + dCDP <-> ADP + dCTP  (cytosol)
   Genes: (RSc1211) or (RSc2533)

5. dCTP deaminase, EC 3.5.4.13
   H2O + dCTP + H+ -> Ammonium + dUTP  (cytosol)
   Genes: RSc2366

6. nucleoside-diphosphate kinase (ATP:dUDP), EC 2.7.4.6
   ATP + dUDP <-> dUTP + ADP  (cytosol)
   Genes: (RSc1211) or (RSc2533)

7. dUTP diphosphatase, EC 3.6.1.23
   H2O + dUTP -> H+ + Diphosphate + dUMP  (cytosol)
   Genes: (no_ortholog) or (RSc2463)

8. thymidylate synthase, EC 2.1.1.45
   dUMP + 5,10-Methylenetetrahydrofolate -> 7,8-Dihydrofolate + dTMP  (cytosol)
   Genes: RSc0947

9. dTMP kinase, EC 2.7.4.9
   ATP + dTMP <-> dTDP + ADP  (cytosol)
   Genes: RSc1784

10. nucleoside-diphosphate kinase (ATP:dTDP), EC 2.7.4.6
   ATP + dTDP <-> dTTP + ADP  (cytosol)
   Genes: (RSc1211) or (RSc2533)

11. 5'-nucleotidase (dTMP), EC 3.1.3.5
   H2O + dTMP -> Phosphate + Thymidine  (cytosol)
   Genes: (RSc1204) or (no_ortholog)

12. thymidine phosphorylase, EC 2.4.2.4
   Thymidine + Phosphate <-> 2-Deoxy-D-ribose 1-phosphate + Thymine  (cytosol)
   Genes: RSc0204

13. deoxyuridine phosphorylase, EC 2.4.2.1, 2.4.2.2, 2.4.2.3
   Phosphate + Deoxyuridine <-> 2-Deoxy-D-ribose 1-phosphate + Uracil  (cytosol)
   Genes: (RSc0204) or (no_ortholog)

14. pyrimidine oxygenase
   H+ + Uracil + O2 + NADH -> NAD+ + Ureidoacrylate peracid  (cytosol)
   Genes: RSc0763 and no_ortholog

15. uracil phosphoribosyltransferase, EC 2.4.2.9
   5-Phospho-alpha-D-ribose 1-diphosphate + Uracil -> UMP + Diphosphate  (cytosol)
   Genes: RSc2188

16. UMP kinase, EC 2.7.4.14
   ATP + UMP <-> ADP + UDP  (cytosol)
   Genes: (RSc1406) or (RSc0908)

17. 5'-nucleotidase (UMP), EC 3.1.3.5
   UMP + H2O -> Uridine + Phosphate  (cytosol)
   Genes: (RSc1204) or (no_ortholog)

18. 5'-nucleotidase (dUMP), EC 3.1.3.5
   dUMP + H2O -> Phosphate + Deoxyuridine  (cytosol)
   Genes: (RSc1204) or (no_ortholog)

19. Nucleoside triphosphate pyrophosphorylase (dctp), EC 3.6.1.12, 3.6.1.65, 3.6.1.9
   H2O + dCTP -> dCMP + Diphosphate + H+  (cytosol)
   Genes: (RSc2831) or (no_ortholog)

20. cytidylate kinase (dCMP), EC 2.7.4.14
   dCMP + ATP <-> ADP + dCDP  (cytosol)
   Genes: RSc0908

21. 5'-nucleotidase (dCMP), EC 3.1.3.5
   H2O + dCMP -> Phosphate + Deoxycytidine  (cytosol)
   Genes: (RSc1204) or (no_ortholog)

22. Nucleoside triphosphate pyrophosphorylase (ctp), EC 3.6.1.65, 3.6.1.8, 3.6.1.9
   CTP + H2O -> Diphosphate + H+ + CMP  (cytosol)
   Genes: (RSc2831) or (no_ortholog)

23. nucleoside-triphosphatase (CTP), EC 3.6.1.15
   H2O + CTP -> H+ + Phosphate + CDP  (cytosol)
   Genes: RSc0940

24. ribonucleoside-diphosphate reductase (CDP), EC 1.17.4.1
   CDP + Reduced thioredoxin -> Oxidized thioredoxin + dCDP + H2O  (cytosol)
   Genes: (RSc1188 and RSc2804 and RSc2805) or (no_ortholog and RSc2804 and RSc2805)

25. ribonucleoside-diphosphate reductase (CDP) (glutaredoxin)
   CDP + glutaredoxin (reduced) -> dCDP + glutaredoxin (oxidized) + H2O  (cytosol)
   Genes: (no_ortholog and RSc0355) or (RSc2904 and no_ortholog) or (no_ortholog)

26. hypoxanthine dehydrogenase, EC 1.17.1.4
   NAD+ + H2O + Hypoxanthine -> H+ + Xanthine + NADH  (cytosol)
   Genes: RSc1468 and no_ortholog

27. xanthine dehydrogenase, EC 1.1.1.204
   H2O + NAD+ + Xanthine -> Urate + H+ + NADH  (cytosol)
   Genes: RSc1468 and no_ortholog

28. CMP nucleosidase, EC 3.2.2.10
   CMP + H2O -> alpha-D-Ribose 5-phosphate + Cytosine  (cytosol)

29. Cytosine deaminase, EC 3.5.4.1
   Cytosine + H+ + H2O -> Uracil + Ammonium  (cytosol)
   Genes: RSc1594

30. 2',3'-cyclic-nucleotide phosphodiesterase (UMP) (periplasm), EC 3.1.4.16
   2',3'-Cyclic UMP + H2O -> H+ + 3'-UMP  (periplasm)
   Genes: RSc3363

31. 3'-nucleotidase (UMP) (periplasm), EC 3.1.3.6
   3'-UMP + H2O -> Uridine + Phosphate  (periplasm)
   Genes: RSc3363

32. ribonucleoside-triphosphate reductase (ATP) (flavodoxin)
   2 H+ + 2 Flavodoxin reduced + ATP -> H2O + dATP + 2 flavodoxin semi oxidized  (cytosol)
   Genes: (RSp0963 and no_ortholog) or (RSp0963 and no_ortholog and RSc1305)

33. nucleoside-diphosphate kinase (ATP:dADP), EC 2.7.4.6
   ATP + dADP <-> ADP + dATP  (cytosol)
   Genes: (RSc1211) or (RSc2533)

34. Nucleoside triphosphate pyrophosphorylase (datp), EC 3.6.1.19, 3.6.1.9
   dATP + H2O -> Diphosphate + H+ + dAMP  (cytosol)
   Genes: (RSc0468) or (no_ortholog)

35. 5'-nucleotidase (dAMP), EC 3.1.3.5
   dAMP + H2O -> Phosphate + Deoxyadenosine  (cytosol)
   Genes: (RSc1204) or (no_ortholog)

36. Deoxyadenosine deaminase, EC 3.5.4.4
   Deoxyadenosine + H+ + H2O -> Ammonium + Deoxyinosine  (cytosol)
   Genes: RSc2098

37. deoxyadenylate kinase, EC 2.7.4.11
   ATP + dAMP <-> dADP + ADP  (cytosol)
   Genes: RSc2533

38. guanylate cyclase, EC 4.6.1.2
   GTP -> 3',5'-Cyclic GMP + Diphosphate  (cytosol)

39. Ap4A synthetase, EC 2.7.7
   2 ATP + H+ -> P1,P4-Bis(5'-adenosyl) tetraphosphate + Diphosphate  (cytosol)
   Genes: RSc1028

40. Ap4A hydrolase, EC 3.6.1.41
   H2O + P1,P4-Bis(5'-adenosyl) tetraphosphate -> 2 H+ + 2 ADP  (cytosol)
   Genes: RSc0681

41. nucleoside-diphosphate kinase (ATP:UDP), EC 2.7.4.6
   ATP + UDP <-> UTP + ADP  (cytosol)
   Genes: (RSc1211) or (RSc2533)

42. ribonucleoside-triphosphate reductase (UTP) (flavodoxin)
   UTP + 2 Flavodoxin reduced + 2 H+ -> dUTP + 2 flavodoxin semi oxidized + H2O  (cytosol)
   Genes: (RSp0963 and no_ortholog) or (RSp0963 and no_ortholog and RSc1305)

43. nucleoside-diphosphate kinase (ATP:GDP), EC 2.7.4.6
   GDP + ATP <-> ADP + GTP  (cytosol)
   Genes: (RSc1211) or (RSc2533)

44. nicotinate-nucleotide adenylyltransferase, EC 2.7.7.18
   ATP + H+ + Nicotinate D-ribonucleotide <-> Diphosphate + Deamino-NAD+  (cytosol)
   Genes: RSc2193

45. 2',3'-cyclic-nucleotide phosphodiesterase (GMP) (periplasm), EC 3.1.4.16
   H2O + 2',3'-Cyclic GMP -> 3'-GMP + H+  (periplasm)
   Genes: RSc3363

46. 3'-nucleotidase (GMP) (periplasm), EC 3.1.3.6
   3'-GMP + H2O -> Phosphate + Guanosine  (periplasm)
   Genes: RSc3363

47. Ap5A hydrolase, EC 3.6.1.61
   H2O + P1,P5-Bis(5'-adenosyl) pentaphosphate -> 2 H+ + ADP + ATP  (cytosol)
   Genes: RSc0681

48. deoxyguanylate kinase (dGMP:ATP), EC 2.7.4.8
   dGMP + ATP <-> ADP + dGDP  (cytosol)
   Genes: RSc2155

49. nucleoside-diphosphate kinase (ATP:dGDP), EC 2.7.4.6
   ATP + dGDP <-> ADP + dGTP  (cytosol)
   Genes: (RSc1211) or (RSc2533)

50. Nucleoside triphosphate tripolyhydrolase, EC 3.1.5.1
   dGTP + H2O -> Inorganic triphosphate + Deoxyguanosine  (cytosol)
   Genes: RSc2968

51. hypoxanthine phosphoribosyltransferase (Hypoxanthine), EC 2.4.2.8
   Hypoxanthine + 5-Phospho-alpha-D-ribose 1-diphosphate -> IMP + Diphosphate  (cytosol)
   Genes: (RSc2812) or (no_ortholog)

52. 5'-nucleotidase (IMP), EC 3.1.3.5
   H2O + IMP -> Inosine + Phosphate  (cytosol)
   Genes: RSc1204

53. ribonucleoside-triphosphate reductase (GTP) (flavodoxin)
   2 Flavodoxin reduced + GTP + 2 H+ -> 2 flavodoxin semi oxidized + H2O + dGTP  (cytosol)
   Genes: (RSp0963 and no_ortholog) or (RSp0963 and no_ortholog and RSc1305)

54. adenylate kinase, EC 2.7.4.3
   ATP + AMP <-> 2 ADP  (cytosol)
   Genes: RSc2533

55. adentylate kinase (ITP)
   AMP + ITP <-> ADP + IDP  (cytosol)
   Genes: RSc2533

56. adentylate kinase (GTP), EC 2.7.4.10, 2.7.4.4
   AMP + GTP <-> ADP + GDP  (cytosol)
   Genes: RSc2533

57. Nucleoside triphosphate pyrophosphorylase (ditp), EC 3.6.1.19
   dITP + H2O -> Diphosphate + dIMP + H+  (cytosol)
   Genes: RSc2160

58. 5'-nucleotidase (dIMP), EC 3.1.3.5
   dIMP + H2O -> Deoxyinosine + Phosphate  (cytosol)
   Genes: (RSc1204) or (no_ortholog)

59. Nucleoside triphosphate pyrophosphorylase (xtp), EC 3.6.1.19
   XTP + H2O -> Diphosphate + Xanthosine 5'-phosphate + H+  (cytosol)
   Genes: RSc2160

60. 5'-nucleotidase (XMP), EC 3.1.3.5
   H2O + Xanthosine 5'-phosphate -> Phosphate + Xanthosine  (cytosol)
   Genes: RSc1204

61. peroxyaminoacrylate reductase
   Peroxyaminoacrylate + NADH -> NAD+ + H2O + 3-Aminoacrylate  (cytosol)
   Genes: RSp1246

62. 3-aminoacrylate hydrolase, EC 3.5.1.-
   3-Aminoacrylate + H2O + H+ -> Malonate semialdehyde + Ammonium  (cytosol)
   Genes: RSc2250

63. malonic semialdehyde reductase, EC 1.1.1.-, 1.1.1.298
   H+ + Malonate semialdehyde + NADPH -> NADP+ + 3-Hydroxypropanoate  (cytosol)
   Genes: (RSc1004) or (RSc0730)

64. ADPribose diphosphatase, EC 3.6.1.13
   ADPribose + H2O -> AMP + 2 H+ + alpha-D-Ribose 5-phosphate  (cytosol)
   Genes: (RSc2047) or (no_ortholog)

65. ribonucleoside-diphosphate reductase (UDP), EC 1.17.4.1
   Reduced thioredoxin + UDP -> H2O + dUDP + Oxidized thioredoxin  (cytosol)
   Genes: (RSc1188 and RSc2804 and RSc2805) or (no_ortholog and RSc2804 and RSc2805)

66. ribonucleoside-diphosphate reductase (GDP), EC 1.17.4.1
   Reduced thioredoxin + GDP -> Oxidized thioredoxin + H2O + dGDP  (cytosol)
   Genes: (RSc1188 and RSc2804 and RSc2805) or (no_ortholog and RSc2804 and RSc2805)

67. ribonucleoside-diphosphate reductase (ADP), EC 1.17.4.1
   Reduced thioredoxin + ADP -> H2O + Oxidized thioredoxin + dADP  (cytosol)
   Genes: (RSc1188 and RSc2804 and RSc2805) or (no_ortholog and RSc2804 and RSc2805)

68. 2',3'-cyclic-nucleotide phosphodiesterase (CMP) (periplasm), EC 3.1.4.16
   2',3'-Cyclic CMP + H2O -> H+ + 3'-cmp  (periplasm)
   Genes: RSc3363

69. 3'-nucleotidase (CMP) (periplasm), EC 3.1.3.6
   H2O + 3'-cmp -> Phosphate + Cytidine  (periplasm)
   Genes: RSc3363

70. nucleoside-triphosphatase (ITP), EC 3.6.1.15
   ITP + H2O -> Phosphate + IDP + H+  (cytosol)
   Genes: (RSc0940) or (no_ortholog)

71. guanine phosphoribosyltransferase, EC 2.4.2.8
   5-Phospho-alpha-D-ribose 1-diphosphate + Guanine -> GMP + Diphosphate  (cytosol)
   Genes: (RSc2812) or (no_ortholog)

72. guanylate kinase (GMP:ATP), EC 2.7.4.8
   GMP + ATP <-> GDP + ADP  (cytosol)
   Genes: RSc2155

73. 5'-nucleotidase (GMP), EC 3.1.3.5
   GMP + H2O -> Phosphate + Guanosine  (cytosol)
   Genes: RSc1204

74. Nucleoside triphosphate tripolyhydrolase, EC 3.1.5.1
   H2O + GTP -> Guanosine + Inorganic triphosphate  (cytosol)
   Genes: RSc2968

75. AMP nucleosidase, EC 3.2.2.4
   AMP + H2O -> Adenine + alpha-D-Ribose 5-phosphate  (cytosol)
   Genes: RSp0214

76. adenine phosphoribosyltransferase, EC 2.4.2.7
   5-Phospho-alpha-D-ribose 1-diphosphate + Adenine -> AMP + Diphosphate  (cytosol)
   Genes: RSc0417

77. Gp4G hydrolase
   H2O + P1,P4-Bis(5'-guanosyl) tetraphosphate -> 2 H+ + 2 GDP  (cytosol)
   Genes: RSc0681

78. ribonucleoside-diphosphate reductase (GDP) (glutaredoxin)
   glutaredoxin (reduced) + GDP -> H2O + glutaredoxin (oxidized) + dGDP  (cytosol)
   Genes: (no_ortholog and RSc0355) or (RSc2904 and no_ortholog) or (no_ortholog)

79. 5'-nucleotidase (AMP), EC 3.1.3.5
   H2O + AMP -> Adenosine + Phosphate  (cytosol)
   Genes: RSc1204

80. adenosine kinase, EC 2.7.1.20
   ATP + Adenosine -> H+ + AMP + ADP  (cytosol)
   Genes: RSc2533

81. Adenosine deaminase, EC 3.5.4.4
   H+ + H2O + Adenosine -> Inosine + Ammonium  (cytosol)
   Genes: RSc2098

82. 5'-nucleotidase (dGMP), EC 3.1.3.5
   H2O + dGMP -> Deoxyguanosine + Phosphate  (cytosol)
   Genes: (RSc1204) or (no_ortholog)

83. 5'-nucleotidase (CMP), EC 3.1.3.5
   CMP + H2O -> Cytidine + Phosphate  (cytosol)
   Genes: RSc1204

84. ribonucleoside-diphosphate reductase (ADP) (glutaredoxin)
   ADP + glutaredoxin (reduced) -> H2O + glutaredoxin (oxidized) + dADP  (cytosol)
   Genes: (no_ortholog and RSc0355) or (RSc2904 and no_ortholog) or (no_ortholog)

85. ribonucleoside-diphosphate reductase (UDP) (glutaredoxin)
   glutaredoxin (reduced) + UDP -> glutaredoxin (oxidized) + H2O + dUDP  (cytosol)
   Genes: (no_ortholog and RSc0355) or (RSc2904 and no_ortholog) or (no_ortholog)

86. guanine deaminase, EC 3.5.4.3
   H+ + Guanine + H2O -> Ammonium + Xanthine  (cytosol)
   Genes: RSc2099

87. Nucleoside triphosphate pyrophosphorylase (itp), EC 3.6.1.19
   ITP + H2O -> IMP + Diphosphate + H+  (cytosol)
   Genes: RSc2160

88. 2',3'-cyclic-nucleotide phosphodiesterase (AMP) (periplasm), EC 3.1.4.16
   2',3'-Cyclic AMP + H2O -> 3'-AMP + H+  (periplasm)
   Genes: RSc3363

89. 3'-nucleotidase (AMP) (periplasm), EC 3.1.3.6
   3'-AMP + H2O -> Adenosine + Phosphate  (periplasm)
   Genes: RSc3363

90. nucleoside-triphosphatase (GTP), EC 3.6.1.15
   GTP + H2O -> Phosphate + GDP + H+  (cytosol)
   Genes: RSc0940

91. nucleoside-triphosphatase (ATP), EC 3.6.1.15
   ATP + H2O -> Phosphate + ADP + H+  (cytosol)
   Genes: (RSc0940) or (RSp0521)

Genes: RSc0908, RSc2533, RSc1468, no_ortholog, RSc3363, RSc0763, RSp0963, RSc1305, RSc0947, RSc1028, RSc1211, RSc1406, RSc2193, RSc0681, RSc0204, RSc2366, RSc2250, RSc2155, RSc2812, RSc1784, RSc2160, RSp1246, RSc2047, RSc1188, RSc2804, RSc2805, RSc2098, RSc0417, RSc0940, RSc2188, RSc2463, RSc2968, RSp0214, RSc1594, RSc1204, RSc0355, RSc2904, RSc2099, RSc2831, RSc0468, RSp0521, RSc1004, RSc0730

Subsystem: Nucleotide Salvage Pathway